A KEGG organism pathway
Organism: Rothia terrae (Prokaryotes > Bacteria > Actinomycetota > Rothia) (part 2 of 5)
The steps and any description are KEGG's general ones. This genome's genes are matched to them by orthology.

## Reaction sequence 18 (genes listed for only part of it)
5. N-Formyl-L-glutamate <=> L-Glutamate. Reaction R00525. No gene is listed for this step.
- Alternative to steps 4-5: N-Formimino-L-glutamate <=> L-Glutamate. N-Formimino-L-glutamate + H2O <=> L-Glutamate + Formamide (R02285, EC 3.5.3.8). Catalysed by formiminoglutamase: hutG (IDM49_07755).

## Reaction sequence 19
1. Choline <=> Betaine aldehyde. Choline + Oxygen <=> Betaine aldehyde + Hydrogen peroxide (R01022, EC 1.1.3.17). Catalysed by choline oxidase: IDM49_10670.
2. Betaine aldehyde <=> Betaine. Betaine aldehyde + NAD+ + H2O <=> Betaine + NADH + 2 H+ (R02565, EC 1.2.1.8). Catalysed by betaine-aldehyde dehydrogenase: IDM49_10675. Alternatively: Betaine aldehyde + NADP+ + H2O <=> Betaine + NADPH + 2 H+ (R02566, EC 1.2.1.8). Catalysed by betaine-aldehyde dehydrogenase: IDM49_10675. Alternatively: Betaine aldehyde + Oxygen + H2O <=> Betaine + Hydrogen peroxide (R08211, EC 1.1.3.17). Catalysed by choline oxidase: IDM49_10670.

## Reaction sequence 20
1. Glycine + Lipoylprotein <=> [Protein]-S8-aminomethyldihydrolipoyllysine + CO2 (R03425, EC 1.4.4.2). Catalysed by glycine cleavage system P protein (glycine dehydrogenase): gcvP (IDM49_03170).
2. [Protein]-S8-aminomethyldihydrolipoyllysine + Tetrahydrofolate <=> Dihydrolipoylprotein + 5,10-Methylenetetrahydrofolate + Ammonia (R04125, EC 2.1.2.10). Catalysed by glycine cleavage system T protein (aminomethyltransferase): gcvT (IDM49_03175).
3. Dihydrolipoylprotein <=> Lipoylprotein. Dihydrolipoylprotein + NAD+ <=> Lipoylprotein + NADH + H+ (R03815, EC 1.8.1.4). Catalysed by dihydrolipoyl dehydrogenase: lpdA.
4. From the substrate of step 2: Glycine + Tetrahydrofolate <=> Ammonia + 5,10-Methylenetetrahydrofolate. Glycine + Tetrahydrofolate + NAD+ <=> 5,10-Methylenetetrahydrofolate + Ammonia + CO2 + NADH + H+ (R01221, EC 1.4.1.27). Catalysed by glycine cleavage system P protein (glycine dehydrogenase): gcvP; dihydrolipoyl dehydrogenase: lpdA; glycine cleavage system T protein (aminomethyltransferase): gcvT; glycine cleavage system H protein: gcvH (IDM49_07670).

## Reaction sequence 21
1. D-Galactose <=> alpha-D-Galactose (R10619, EC 5.1.3.3). Catalysed by aldose 1-epimerase: IDM49_11075.
2. alpha-D-Galactose <=> alpha-D-Galactose 1-phosphate. ATP + alpha-D-Galactose <=> ADP + alpha-D-Galactose 1-phosphate (R01092, EC 2.7.1.6). Catalysed by galactokinase: IDM49_00290, galK (IDM49_00780).
3. alpha-D-Galactose 1-phosphate + UDP-glucose <=> UDP-alpha-D-galactose + D-Glucose 1-phosphate. UDP-glucose + alpha-D-Galactose 1-phosphate <=> D-Glucose 1-phosphate + UDP-alpha-D-galactose (R00955, EC 2.7.7.12). Catalysed by UDPglucose--hexose-1-phosphate uridylyltransferase: galT (IDM49_00775), IDM49_11105.
4. UDP-alpha-D-galactose <=> UDP-glucose. UDP-glucose <=> UDP-alpha-D-galactose (R00291, EC 5.1.3.2). Catalysed by UDP-glucose 4-epimerase: galE (IDM49_03980).

## Reaction sequence 22
1. 3-Methyl-2-oxobutanoic acid + Acetyl-CoA <=> alpha-Isopropylmalate. alpha-Isopropylmalate + CoA <=> Acetyl-CoA + 3-Methyl-2-oxobutanoic acid + H2O (R01213, EC 2.3.3.13). Catalysed by 2-isopropylmalate synthase: leuA (IDM49_06285).
2. alpha-Isopropylmalate => (2R,3S)-3-Isopropylmalate. alpha-Isopropylmalate <=> 2-Isopropylmaleate + H2O (R03968, EC 4.2.1.33). Catalysed by 3-isopropylmalate/(R)-2-methylmalate dehydratase large subunit: leuC (IDM49_04945); 3-isopropylmalate/(R)-2-methylmalate dehydratase small subunit: leuD (IDM49_04950). Then: (2R,3S)-3-Isopropylmalate <=> 2-Isopropylmaleate + H2O (R04001, EC 4.2.1.33). Catalysed by 3-isopropylmalate/(R)-2-methylmalate dehydratase large subunit: leuC; 3-isopropylmalate/(R)-2-methylmalate dehydratase small subunit: leuD.
3. (2R,3S)-3-Isopropylmalate <=> 4-Methyl-2-oxopentanoate. (2R,3S)-3-Isopropylmalate + NAD+ <=> (2S)-2-Isopropyl-3-oxosuccinate + NADH + H+ (R04426, EC 1.1.1.85). Catalysed by 3-isopropylmalate dehydrogenase: IDM49_04895. Then: 4-Methyl-2-oxopentanoate + CO2 <=> (2S)-2-Isopropyl-3-oxosuccinate (R01652). Non-enzymatic.

## Reaction sequence 23
1. D-Glucose 1-phosphate <=> dTDP-glucose. dTTP + D-Glucose 1-phosphate <=> Diphosphate + dTDP-glucose (R02328, EC 2.7.7.24). Catalysed by glucose-1-phosphate thymidylyltransferase: rfbA (IDM49_08815).
2. dTDP-glucose <=> dTDP-4-oxo-6-deoxy-D-glucose. dTDP-glucose <=> dTDP-4-oxo-6-deoxy-D-glucose + H2O (R06513, EC 4.2.1.46). Catalysed by dTDP-glucose 4,6-dehydratase: rfbB (IDM49_08810).
3. dTDP-4-oxo-6-deoxy-D-glucose <=> dTDP-4-dehydro-beta-L-rhamnose (R06514, EC 5.1.3.13). Catalysed by dTDP-4-dehydrorhamnose 3,5-epimerase/reductase: rfbD (IDM49_08805).
4. dTDP-4-dehydro-beta-L-rhamnose <=> dTDP-L-rhamnose. dTDP-L-rhamnose + NADP+ <=> dTDP-4-dehydro-beta-L-rhamnose + NADPH + H+ (R02777, EC 1.1.1.133). Catalysed by dTDP-4-dehydrorhamnose 3,5-epimerase/reductase: rfbD.

## Reaction sequence 24
1. Octanoyl-[acp] <=> [Lipoyl-carrier protein E2]-N6-octanoyl-L-lysine. Octanoyl-[acp] + Lipoyl-carrier protein E2 <=> [Lipoyl-carrier protein E2]-N6-octanoyl-L-lysine + Acyl-carrier protein (R12427, EC 2.3.1.181). Catalysed by lipoyl(octanoyl) transferase: lipB (IDM49_07395).
2. [Lipoyl-carrier protein E2]-N6-octanoyl-L-lysine <=> Enzyme N6-(dihydrolipoyl)lysine. [Lipoyl-carrier protein E2]-N6-octanoyl-L-lysine + [Fe-S] cluster scaffold protein carrying a [4Fe-4S]2+ cluster + 2 S-Adenosyl-L-methionine + 2 Reduced [2Fe-2S] ferredoxin + 8 H+ <=> Enzyme N6-(dihydrolipoyl)lysine + [Fe-S] cluster scaffold protein + 2 Hydrogen sulfide + 4 Fe2+ + 2 L-Methionine + 2 5'-Deoxyadenosine + 2 Oxidized [2Fe-2S] ferredoxin (R12423, EC 2.8.1.8). Catalysed by lipoyl synthase: lipA (IDM49_07400).
3. From the substrate of step 1: Octanoyl-[acp] <=> [Glycine cleavage system H]-N6-octanoyl-L-lysine. Octanoyl-[acp] + Glycine cleavage system H <=> [Glycine cleavage system H]-N6-octanoyl-L-lysine + Acyl-carrier protein (R12428, EC 2.3.1.181). Catalysed by lipoyl(octanoyl) transferase: lipB.
4. [Glycine cleavage system H]-N6-octanoyl-L-lysine <=> Dihydrolipoylprotein. [Glycine cleavage system H]-N6-octanoyl-L-lysine + [Fe-S] cluster scaffold protein carrying a [4Fe-4S]2+ cluster + 2 S-Adenosyl-L-methionine + 2 Reduced [2Fe-2S] ferredoxin + 8 H+ <=> Dihydrolipoylprotein + [Fe-S] cluster scaffold protein + 2 Hydrogen sulfide + 4 Fe2+ + 2 L-Methionine + 2 5'-Deoxyadenosine + 2 Oxidized [2Fe-2S] ferredoxin (R12424, EC 2.8.1.8). Catalysed by lipoyl synthase: lipA.

## Reaction sequence 25
1. 5-(2-Hydroxyethyl)-4-methylthiazole <=> 4-Methyl-5-(2-phosphooxyethyl)thiazole. ATP + 5-(2-Hydroxyethyl)-4-methylthiazole <=> ADP + 4-Methyl-5-(2-phosphooxyethyl)thiazole (R04448, EC 2.7.1.50). Catalysed by hydroxyethylthiazole kinase: thiM (IDM49_03765).
2. New starting compound: 4-Amino-5-hydroxymethyl-2-methylpyrimidine <=> 4-Amino-2-methyl-5-(phosphooxymethyl)pyrimidine. ATP + 4-Amino-5-hydroxymethyl-2-methylpyrimidine <=> ADP + 4-Amino-2-methyl-5-(phosphooxymethyl)pyrimidine (R03471, EC 2.7.1.49). Catalysed by hydroxymethylpyrimidine/phosphomethylpyrimidine kinase: IDM49_03775.
3. 4-Amino-2-methyl-5-(phosphooxymethyl)pyrimidine <=> 4-Amino-5-hydroxymethyl-2-methylpyrimidine diphosphate. ATP + 4-Amino-2-methyl-5-(phosphooxymethyl)pyrimidine <=> ADP + 4-Amino-5-hydroxymethyl-2-methylpyrimidine diphosphate (R04509, EC 2.7.4.7). Catalysed by hydroxymethylpyrimidine/phosphomethylpyrimidine kinase: IDM49_03775.
4. 4-Amino-5-hydroxymethyl-2-methylpyrimidine diphosphate + 4-Methyl-5-(2-phosphooxyethyl)thiazole <=> Thiamin monophosphate. 4-Amino-5-hydroxymethyl-2-methylpyrimidine diphosphate + 4-Methyl-5-(2-phosphooxyethyl)thiazole <=> Diphosphate + Thiamin monophosphate (R03223, EC 2.5.1.3). Catalysed by thiamine-phosphate pyrophosphorylase: IDM49_03770.

## Reaction sequence 26
1. 3-Phospho-D-glycerate <=> 3-Phosphonooxypyruvate. 3-Phospho-D-glycerate + NAD+ <=> 3-Phosphonooxypyruvate + NADH + H+ (R01513, EC 1.1.1.95). Catalysed by D-3-phosphoglycerate dehydrogenase / 2-oxoglutarate reductase: IDM49_04875.
2. 3-Phosphonooxypyruvate <=> O-Phospho-L-serine. O-Phospho-L-serine + 2-Oxoglutarate <=> 3-Phosphonooxypyruvate + L-Glutamate (R04173, EC 2.6.1.52). Catalysed by phosphoserine aminotransferase: IDM49_02150.
3. O-Phospho-L-serine <=> L-Serine. O-Phospho-L-serine + H2O <=> L-Serine + Orthophosphate (R00582, EC 3.1.3.3). Catalysed by phosphoserine phosphatase: serB (IDM49_06510).

## Reaction sequence 27
1. L-Glutamate <=> L-Glutamyl 5-phosphate. ATP + L-Glutamate <=> ADP + L-Glutamyl 5-phosphate (R00239, EC 2.7.2.11). Catalysed by glutamate 5-kinase: IDM49_05510.
2. L-Glutamyl 5-phosphate <=> L-Glutamate 5-semialdehyde. L-Glutamate 5-semialdehyde + Orthophosphate + NADP+ <=> L-Glutamyl 5-phosphate + NADPH + H+ (R03313, EC 1.2.1.41). Catalysed by glutamate-5-semialdehyde dehydrogenase: IDM49_05515.
3. L-Glutamate 5-semialdehyde <=> (S)-1-Pyrroline-5-carboxylate. L-Glutamate 5-semialdehyde <=> (S)-1-Pyrroline-5-carboxylate + H2O (R03314). Non-enzymatic.
4. (S)-1-Pyrroline-5-carboxylate <=> L-Proline. L-Proline + NADP+ <=> (S)-1-Pyrroline-5-carboxylate + NADPH + H+ (R01251, EC 1.5.1.2). Catalysed by pyrroline-5-carboxylate reductase: IDM49_02605.

## Reaction sequence 28
1. alpha-D-Glucose <=> alpha-D-Glucose 6-phosphate. Reaction R02189 (IDM49_07450), as in step 1 of reaction sequence 6.
2. alpha-D-Glucose 6-phosphate <=> D-Glucose 1-phosphate. D-Glucose 1-phosphate <=> alpha-D-Glucose 6-phosphate (R00959, EC 5.4.2.2). Catalysed by phosphoglucomutase: IDM49_01260.
3. D-Glucose 1-phosphate <=> UDP-glucose. UTP + D-Glucose 1-phosphate <=> Diphosphate + UDP-glucose (R00289, EC 2.7.7.9). Catalysed by UTP--glucose-1-phosphate uridylyltransferase: galU (IDM49_03620).

## Reaction sequence 29
1. Nitrate <=> Nitrite. Nitrite + Acceptor + H2O <=> Nitrate + Reduced acceptor (R00798, EC 1.7.99.-). Catalysed by nitrate reductase / nitrite oxidoreductase, alpha subunit: IDM49_03145; nitrate reductase / nitrite oxidoreductase, beta subunit: narH (IDM49_03150); nitrate reductase gamma subunit: narI (IDM49_03160). Alternatively: Nitrate + Hydroquinone <=> Nitrite + Quinone + H2O (R09497, EC 1.7.5.1). Catalysed by nitrate reductase / nitrite oxidoreductase, alpha subunit: IDM49_03145; nitrate reductase / nitrite oxidoreductase, beta subunit: narH; nitrate reductase gamma subunit: narI.
2. Nitrite <=> Ammonia. Ammonia + 3 NAD+ + 2 H2O <=> Nitrite + 3 NADH + 3 H+ (R00787, EC 1.7.1.15). Catalysed by nitrite reductase (NADH) large subunit: IDM49_05435; nitrite reductase (NADH) small subunit: nirD (IDM49_05440).

## Reaction sequence 30
1. Carbamoyl phosphate + L-Ornithine <=> L-Citrulline. Carbamoyl phosphate + L-Ornithine <=> Orthophosphate + L-Citrulline (R01398, EC 2.1.3.3). Catalysed by ornithine carbamoyltransferase: IDM49_08485.
2. L-Citrulline + L-Aspartate <=> N-(L-Arginino)succinate. ATP + L-Citrulline + L-Aspartate <=> AMP + Diphosphate + N-(L-Arginino)succinate (R01954, EC 6.3.4.5). Catalysed by argininosuccinate synthase: IDM49_07985.
3. N-(L-Arginino)succinate <=> L-Arginine + Fumarate. N-(L-Arginino)succinate <=> Fumarate + L-Arginine (R01086, EC 4.3.2.1). Catalysed by argininosuccinate lyase: argH (IDM49_07980).

## Reaction sequence 31
1. D-Fructose 6-phosphate <=> D-Mannose 6-phosphate. D-Mannose 6-phosphate <=> D-Fructose 6-phosphate (R00772, EC 5.3.1.8). Catalysed by mannose-6-phosphate isomerase: manA (IDM49_09855).
2. D-Mannose 6-phosphate <=> D-Mannose 1-phosphate (R01818, EC 5.4.2.8). Catalysed by phosphomannomutase: deoC (IDM49_08710), IDM49_09860.
3. D-Mannose 1-phosphate <=> GDP-mannose. GTP + D-Mannose 1-phosphate <=> Diphosphate + GDP-mannose (R00885, EC 2.7.7.13). Catalysed by mannose-1-phosphate guanylyltransferase: IDM49_09200.

## Reaction sequence 32
1. L-Serine <=> O-Acetyl-L-serine. L-Serine + Acetyl-CoA <=> O-Acetyl-L-serine + CoA (R00586, EC 2.3.1.30). Catalysed by serine O-acetyltransferase: cysE (IDM49_05250).
2. O-Acetyl-L-serine + Hydrogen sulfide <=> L-Cysteine. O-Acetyl-L-serine + Hydrogen sulfide <=> L-Cysteine + Acetate (R00897, EC 2.5.1.47). Catalysed by cysteine synthase: cysK (IDM49_05255).

## Reaction sequence 33
1. Acetyl-CoA <=> Acetyl phosphate. Acetyl-CoA + Orthophosphate <=> CoA + Acetyl phosphate (R00230, EC 2.3.1.8). Catalysed by phosphate acetyltransferase: pta (IDM49_00820).
2. Acetyl phosphate <=> Acetate. ATP + Acetate <=> ADP + Acetyl phosphate (R00315, EC 2.7.2.1). Catalysed by acetate kinase: IDM49_00815.

## Reaction sequence 34
1. L-Proline <=> (S)-1-Pyrroline-5-carboxylate. L-Proline + Quinone <=> (S)-1-Pyrroline-5-carboxylate + Hydroquinone (R01253, EC 1.5.5.2). Catalysed by RHH-type transcriptional regulator, proline utilization regulon repressor / proline dehydrogenase / delta 1-pyrroline-5-carboxylate dehydrogenase: IDM49_07675.
2. (S)-1-Pyrroline-5-carboxylate <=> L-Glutamate 5-semialdehyde. L-Glutamate 5-semialdehyde <=> (S)-1-Pyrroline-5-carboxylate + H2O (R03314). Non-enzymatic.
3. L-Glutamate 5-semialdehyde <=> L-Glutamate. L-Glutamate 5-semialdehyde + NADP+ + H2O <=> L-Glutamate + NADPH + H+ (R13148, EC 1.2.1.88). Catalysed by RHH-type transcriptional regulator, proline utilization regulon repressor / proline dehydrogenase / delta 1-pyrroline-5-carboxylate dehydrogenase: IDM49_07675.

## Reaction sequence 35 (genes listed for only part of it)
1. GTP <=> Formamidopyrimidine nucleoside triphosphate. GTP + H2O <=> Formamidopyrimidine nucleoside triphosphate (R00428, EC 3.5.4.16). Catalysed by GTP cyclohydrolase IA: folE (IDM49_01505).
2. Formamidopyrimidine nucleoside triphosphate <=> 2,5-Diaminopyrimidine nucleoside triphosphate. Formamidopyrimidine nucleoside triphosphate + H2O <=> 2,5-Diaminopyrimidine nucleoside triphosphate + Formate (R05046, EC 3.5.4.16). Catalysed by GTP cyclohydrolase IA: folE.
3. 2,5-Diaminopyrimidine nucleoside triphosphate <=> 2,5-Diamino-6-(5'-triphosphoryl-3',4'-trihydroxy-2'-oxopentyl)-amino-4-oxopyrimidine (R05048, EC 3.5.4.16). Catalysed by GTP cyclohydrolase IA: folE.
4. 2,5-Diamino-6-(5'-triphosphoryl-3',4'-trihydroxy-2'-oxopentyl)-amino-4-oxopyrimidine <=> 7,8-Dihydroneopterin 3'-triphosphate. 7,8-Dihydroneopterin 3'-triphosphate + H2O <=> 2,5-Diamino-6-(5'-triphosphoryl-3',4'-trihydroxy-2'-oxopentyl)-amino-4-oxopyrimidine (R04639, EC 3.5.4.16). Catalysed by GTP cyclohydrolase IA: folE.
5. 7,8-Dihydroneopterin 3'-triphosphate <=> Dihydroneopterin phosphate. Reaction R04638. No gene is listed for this step.
6. Dihydroneopterin phosphate <=> 7,8-Dihydroneopterin. Reaction R04621. No gene is listed for this step.
7. 7,8-Dihydroneopterin <=> 6-(Hydroxymethyl)-7,8-dihydropterin. 7,8-Dihydroneopterin <=> Glycolaldehyde + 6-(Hydroxymethyl)-7,8-dihydropterin (R03504, EC 4.1.2.25). Catalysed by 7,8-dihydroneopterin aldolase/epimerase/oxygenase: folB (IDM49_01515).
8. 6-(Hydroxymethyl)-7,8-dihydropterin <=> 6-Hydroxymethyl-7,8-dihydropterin diphosphate. ATP + 6-(Hydroxymethyl)-7,8-dihydropterin <=> AMP + 6-Hydroxymethyl-7,8-dihydropterin diphosphate (R03503, EC 2.7.6.3). Catalysed by 2-amino-4-hydroxy-6-hydroxymethyldihydropteridine diphosphokinase: folK (IDM49_01520).
9. From the product of step 7: 6-(Hydroxymethyl)-7,8-dihydropterin <=> Dihydropteroate. 6-(Hydroxymethyl)-7,8-dihydropterin + 4-Aminobenzoate <=> Dihydropteroate + H2O (R03066, EC 2.5.1.15). Catalysed by dihydropteroate synthase: folP (IDM49_01510).
10. From the product of step 8: 6-Hydroxymethyl-7,8-dihydropterin diphosphate <=> Dihydropteroate. 6-Hydroxymethyl-7,8-dihydropterin diphosphate + 4-Aminobenzoate <=> Diphosphate + Dihydropteroate (R03067, EC 2.5.1.15). Catalysed by dihydropteroate synthase: folP.
11. Dihydropteroate <=> Dihydrofolate. ATP + Dihydropteroate + L-Glutamate <=> ADP + Orthophosphate + Dihydrofolate (R02237, EC 6.3.2.12, 6.3.2.17). Catalysed by dihydrofolate synthase / folylpolyglutamate synthase: IDM49_05460.
12. Dihydrofolate <=> Tetrahydrofolate. Tetrahydrofolate + NAD+ <=> Dihydrofolate + NADH + H+ (R00936, EC 1.5.1.3). Catalysed by dihydrofolate reductase: IDM49_02950. Alternatively: Tetrahydrofolate + NADP+ <=> Dihydrofolate + NADPH + H+ (R00939, EC 1.5.1.3). Catalysed by dihydrofolate reductase: IDM49_02950.

## Reaction sequence 36 (genes listed for only part of it)
1. L-Glutamate <=> L-Glutamyl-tRNA(Glu). tRNA(Glu) + L-Glutamate + ATP <=> L-Glutamyl-tRNA(Glu) + Diphosphate + AMP (R05578, EC 6.1.1.17). Catalysed by glutamyl-tRNA synthetase: gluQRS (IDM49_02735), IDM49_04910.
2. L-Glutamyl-tRNA(Glu) <=> (S)-4-Amino-5-oxopentanoate. L-Glutamyl-tRNA(Glu) + NADPH + H+ <=> (S)-4-Amino-5-oxopentanoate + tRNA(Glu) + NADP+ (R04109, EC 1.2.1.70). Catalysed by glutamyl-tRNA reductase: IDM49_04090.
3. (S)-4-Amino-5-oxopentanoate <=> 5-Aminolevulinate. 5-Aminolevulinate <=> (S)-4-Amino-5-oxopentanoate (R02272, EC 5.4.3.8). Catalysed by glutamate-1-semialdehyde 2,1-aminomutase: hemL (IDM49_04130).
4. 5-Aminolevulinate <=> Porphobilinogen. 2 5-Aminolevulinate <=> Porphobilinogen + 2 H2O (R00036, EC 4.2.1.24). Catalysed by porphobilinogen synthase: hemB (IDM49_04125).
5. Porphobilinogen <=> Hydroxymethylbilane. 4 Porphobilinogen + H2O <=> Hydroxymethylbilane + 4 Ammonia (R00084, EC 2.5.1.61). Catalysed by hydroxymethylbilane synthase: hemC (IDM49_04115).
6. Hydroxymethylbilane <=> Uroporphyrinogen III. Hydroxymethylbilane <=> Uroporphyrinogen III + H2O (R03165, EC 4.2.1.75). Catalysed by uroporphyrinogen-III synthase: IDM49_04120, IDM49_11160.
7. Uroporphyrinogen III <=> Coproporphyrinogen III. Uroporphyrinogen III <=> Coproporphyrinogen III + 4 CO2 (R03197, EC 4.1.1.37). Catalysed by uroporphyrinogen decarboxylase: hemE (IDM49_04095).
8. Coproporphyrinogen III <=> Protoporphyrinogen IX. Reaction R03220 or R06895. No gene is listed for this step.
9. Protoporphyrinogen IX <=> Protoporphyrin. Protoporphyrinogen IX + 3 Oxygen <=> Protoporphyrin + 3 Hydrogen peroxide (R03222, EC 1.3.3.4). Catalysed by protoporphyrinogen/coproporphyrinogen III oxidase: hemG (IDM49_04100).
10. Protoporphyrin <=> Heme. Protoporphyrin + Fe2+ <=> Heme + 2 H+ (R00310, EC 4.98.1.1). Catalysed by protoporphyrin/coproporphyrin ferrochelatase: IDM49_04110.

## Reaction sequence 37 (genes listed for only part of it)
1. GTP <=> 2,5-Diamino-6-(5-phospho-D-ribosylamino)pyrimidin-4(3H)-one. GTP + 4 H2O <=> Formate + 2,5-Diamino-6-(5-phospho-D-ribosylamino)pyrimidin-4(3H)-one + 2 Orthophosphate (R00425, EC 3.5.4.25). Catalysed by GTP cyclohydrolase II: IDM49_07065.
2. 2,5-Diamino-6-(5-phospho-D-ribosylamino)pyrimidin-4(3H)-one <=> 5-Amino-6-(5'-phosphoribosylamino)uracil. 2,5-Diamino-6-(5-phospho-D-ribosylamino)pyrimidin-4(3H)-one + H2O <=> 5-Amino-6-(5'-phosphoribosylamino)uracil + Ammonia (R03459, EC 3.5.4.26). Catalysed by diaminohydroxyphosphoribosylaminopyrimidine deaminase / 5-amino-6-(5-phosphoribosylamino)uracil reductase: ribD (IDM49_07075).
3. 5-Amino-6-(5'-phosphoribosylamino)uracil <=> 5-Amino-6-(5'-phospho-D-ribitylamino)uracil. 5-Amino-6-(5'-phospho-D-ribitylamino)uracil + NADP+ <=> 5-Amino-6-(5'-phosphoribosylamino)uracil + NADPH + H+ (R03458, EC 1.1.1.193). Catalysed by diaminohydroxyphosphoribosylaminopyrimidine deaminase / 5-amino-6-(5-phosphoribosylamino)uracil reductase: ribD.
4. 5-Amino-6-(5'-phospho-D-ribitylamino)uracil <=> 5-Amino-6-(1-D-ribitylamino)uracil. 5-Amino-6-(5'-phospho-D-ribitylamino)uracil + H2O <=> 5-Amino-6-(1-D-ribitylamino)uracil + Orthophosphate (R07280, EC 3.1.3.104). Catalysed by FMN hydrolase / 5-amino-6-(5-phospho-D-ribitylamino)uracil phosphatase: IDM49_09095.
5. New starting compound: D-Ribulose 5-phosphate <=> L-3,4-Dihydroxybutan-2-one 4-phosphate. D-Ribulose 5-phosphate <=> L-3,4-Dihydroxybutan-2-one 4-phosphate + Formate (R07281, EC 4.1.99.12). Catalysed by 3,4-dihydroxy 2-butanone 4-phosphate synthase: ribB (IDM49_07070).
6. 5-Amino-6-(1-D-ribitylamino)uracil + L-3,4-Dihydroxybutan-2-one 4-phosphate <=> 6,7-Dimethyl-8-(D-ribityl)lumazine. 5-Amino-6-(1-D-ribitylamino)uracil + L-3,4-Dihydroxybutan-2-one 4-phosphate <=> 6,7-Dimethyl-8-(D-ribityl)lumazine + 2 H2O + Orthophosphate (R04457, EC 2.5.1.78). Catalysed by 6,7-dimethyl-8-ribityllumazine synthase: IDM49_07060.
7. 6,7-Dimethyl-8-(D-ribityl)lumazine <=> Riboflavin. Reaction R00066. No gene is listed for this step.
8. Riboflavin <=> FMN. ATP + Riboflavin <=> ADP + FMN (R00549, EC 2.7.1.26). Catalysed by riboflavin kinase / FMN adenylyltransferase: IDM49_08310.
9. FMN <=> FAD. ATP + FMN <=> Diphosphate + FAD (R00161, EC 2.7.7.2). Catalysed by riboflavin kinase / FMN adenylyltransferase: IDM49_08310.

## Reaction sequence 38 (genes listed for only part of it)
1. D-Glyceraldehyde 3-phosphate + Pyruvate <=> 1-Deoxy-D-xylulose 5-phosphate. Pyruvate + D-Glyceraldehyde 3-phosphate <=> 1-Deoxy-D-xylulose 5-phosphate + CO2 (R05636, EC 2.2.1.7). Catalysed by 1-deoxy-D-xylulose-5-phosphate synthase: IDM49_07195.
2. 1-Deoxy-D-xylulose 5-phosphate <=> 2-C-Methyl-D-erythritol 4-phosphate. 2-C-Methyl-D-erythritol 4-phosphate + NADP+ <=> 1-Deoxy-D-xylulose 5-phosphate + NADPH + H+ (R05688, EC 1.1.1.267). Catalysed by 1-deoxy-D-xylulose-5-phosphate reductoisomerase: IDM49_08420.
3. 2-C-Methyl-D-erythritol 4-phosphate <=> 4-(Cytidine 5'-diphospho)-2-C-methyl-D-erythritol. 2-C-Methyl-D-erythritol 4-phosphate + CTP <=> 4-(Cytidine 5'-diphospho)-2-C-methyl-D-erythritol + Diphosphate (R05633, EC 2.7.7.60). Catalysed by 2-C-methyl-D-erythritol 4-phosphate cytidylyltransferase: IDM49_09750.
4. 4-(Cytidine 5'-diphospho)-2-C-methyl-D-erythritol <=> 2-Phospho-4-(cytidine 5'-diphospho)-2-C-methyl-D-erythritol. 4-(Cytidine 5'-diphospho)-2-C-methyl-D-erythritol + ATP <=> 2-Phospho-4-(cytidine 5'-diphospho)-2-C-methyl-D-erythritol + ADP (R05634, EC 2.7.1.148). Catalysed by 4-diphosphocytidyl-2-C-methyl-D-erythritol kinase: IDM49_08935.
5. 2-Phospho-4-(cytidine 5'-diphospho)-2-C-methyl-D-erythritol <=> 2-C-Methyl-D-erythritol 2,4-cyclodiphosphate. 2-Phospho-4-(cytidine 5'-diphospho)-2-C-methyl-D-erythritol <=> 2-C-Methyl-D-erythritol 2,4-cyclodiphosphate + CMP (R05637, EC 4.6.1.12). Catalysed by 2-C-methyl-D-erythritol 2,4-cyclodiphosphate synthase: IDM49_09745.
6. 2-C-Methyl-D-erythritol 2,4-cyclodiphosphate <=> 1-Hydroxy-2-methyl-2-butenyl 4-diphosphate. 2-C-Methyl-D-erythritol 2,4-cyclodiphosphate + 2 Reduced ferredoxin <=> 1-Hydroxy-2-methyl-2-butenyl 4-diphosphate + H2O + 2 Oxidized ferredoxin (R08689, EC 1.17.7.1). Catalysed by (E)-4-hydroxy-3-methylbut-2-enyl-diphosphate synthase: ispG (IDM49_08390). Alternatively: 1-Hydroxy-2-methyl-2-butenyl 4-diphosphate + H2O + Oxidized flavodoxin <=> 2-C-Methyl-D-erythritol 2,4-cyclodiphosphate + Reduced flavodoxin (R10859, EC 1.17.7.3). Catalysed by (E)-4-hydroxy-3-methylbut-2-enyl-diphosphate synthase: ispG.
7. 1-Hydroxy-2-methyl-2-butenyl 4-diphosphate <=> Isopentenyl diphosphate. 1-Hydroxy-2-methyl-2-butenyl 4-diphosphate + 2 Reduced ferredoxin + 2 H+ <=> Isopentenyl diphosphate + 2 Oxidized ferredoxin + H2O (R05884, EC 1.17.7.4). Catalysed by 4-hydroxy-3-methylbut-2-en-1-yl diphosphate reductase: IDM49_03680.
8. Isopentenyl diphosphate <=> Dimethylallyl diphosphate. Reaction R01123. No gene is listed for this step.

## Reaction sequence 39 (genes listed for only part of it)
1. L-Glutamyl-tRNA(Glu) <=> (S)-4-Amino-5-oxopentanoate. Reaction R04109 (IDM49_04090), as in step 2 of reaction sequence 36.
2. (S)-4-Amino-5-oxopentanoate <=> 5-Aminolevulinate. Reaction R02272 (hemL), as in step 3 of reaction sequence 36.
3. 5-Aminolevulinate <=> Porphobilinogen. Reaction R00036 (hemB), as in step 4 of reaction sequence 36.
4. Porphobilinogen <=> Hydroxymethylbilane. Reaction R00084 (hemC), as in step 5 of reaction sequence 36.
5. Hydroxymethylbilane <=> Uroporphyrinogen III. Reaction R03165 (IDM49_04120, IDM49_11160), as in step 6 of reaction sequence 36.
6. Uroporphyrinogen III <=> Coproporphyrinogen III. Reaction R03197 (hemE), as in step 7 of reaction sequence 36.
7. Coproporphyrinogen III <=> Coproporphyrin III. Coproporphyrinogen III + 3 Oxygen <=> Coproporphyrin III + 3 Hydrogen peroxide (R04178, EC 1.3.3.15). Catalysed by protoporphyrinogen/coproporphyrinogen III oxidase: hemG.
8. Coproporphyrin III <=> Fe-coproporphyrin III. Fe-coproporphyrin III + 2 H+ <=> Coproporphyrin III + Fe2+ (R11329, EC 4.99.1.9). Catalysed by protoporphyrin/coproporphyrin ferrochelatase: IDM49_04110.
9. Fe-coproporphyrin III <=> Heme. Reaction R11522. No gene is listed for this step.

## Reaction sequence 40 (genes listed for only part of it)
1. Chorismate <=> Isochorismate (R01717, EC 5.4.4.2). Catalysed by isochorismate synthase: IDM49_02105.
2. Isochorismate <=> 2-Succinyl-5-enolpyruvyl-6-hydroxy-3-cyclohexene-1-carboxylate. Isochorismate + 2-Oxoglutarate <=> 2-Succinyl-5-enolpyruvyl-6-hydroxy-3-cyclohexene-1-carboxylate + CO2 (R08165, EC 2.2.1.9). Catalysed by 2-succinyl-5-enolpyruvyl-6-hydroxy-3-cyclohexene-1-carboxylate synthase: menD (IDM49_02755).
3. 2-Succinyl-5-enolpyruvyl-6-hydroxy-3-cyclohexene-1-carboxylate <=> (1R,6R)-6-Hydroxy-2-succinylcyclohexa-2,4-diene-1-carboxylate. Reaction R08166. No gene is listed for this step.
4. (1R,6R)-6-Hydroxy-2-succinylcyclohexa-2,4-diene-1-carboxylate <=> 2-Succinylbenzoate. 2-Succinylbenzoate + H2O <=> (1R,6R)-6-Hydroxy-2-succinylcyclohexa-2,4-diene-1-carboxylate (R04031, EC 4.2.1.113). Catalysed by o-succinylbenzoate synthase: IDM49_02750.
5. 2-Succinylbenzoate <=> 2-Succinylbenzoyl-CoA. ATP + 2-Succinylbenzoate + CoA <=> AMP + Diphosphate + 2-Succinylbenzoyl-CoA (R04030, EC 6.2.1.26). Catalysed by o-succinylbenzoate---CoA ligase: IDM49_02700.
6. 2-Succinylbenzoyl-CoA <=> 1,4-Dihydroxy-2-naphthoyl-CoA. 2-Succinylbenzoyl-CoA <=> 1,4-Dihydroxy-2-naphthoyl-CoA + H2O (R07263, EC 4.1.3.36). Catalysed by naphthoate synthase: IDM49_02720.
7. 1,4-Dihydroxy-2-naphthoyl-CoA <=> 1,4-Dihydroxy-2-naphthoate. Reaction R07262. No gene is listed for this step.
8. 1,4-Dihydroxy-2-naphthoate + all-trans-Polyprenyl diphosphate <=> Demethylmenaquinol. all-trans-Polyprenyl diphosphate + 1,4-Dihydroxy-2-naphthoate <=> Demethylmenaquinol + Diphosphate + CO2 (R10757, EC 2.5.1.74). Catalysed by 1,4-dihydroxy-2-naphthoate polyprenyltransferase: IDM49_02695.
9. Demethylmenaquinol <=> Menaquinol. Demethylmenaquinol + S-Adenosyl-L-methionine <=> Menaquinol + S-Adenosyl-L-homocysteine (R09736, EC 2.1.1.163). Catalysed by demethylmenaquinone methyltransferase / 2-methoxy-6-polyprenyl-1,4-benzoquinol methylase: IDM49_02765.

## Reaction sequence 41 (genes listed for only part of it)
1. L-Glutamyl-tRNA(Glu) <=> (S)-4-Amino-5-oxopentanoate. Reaction R04109 (IDM49_04090), as in step 2 of reaction sequence 36.
2. (S)-4-Amino-5-oxopentanoate <=> 5-Aminolevulinate. Reaction R02272 (hemL), as in step 3 of reaction sequence 36.
3. 5-Aminolevulinate <=> Porphobilinogen. Reaction R00036 (hemB), as in step 4 of reaction sequence 36.
4. Porphobilinogen <=> Hydroxymethylbilane. Reaction R00084 (hemC), as in step 5 of reaction sequence 36.
5. Hydroxymethylbilane <=> Uroporphyrinogen III. Reaction R03165 (IDM49_04120, IDM49_11160), as in step 6 of reaction sequence 36.
6. Uroporphyrinogen III <=> Precorrin 2. 2 S-Adenosyl-L-methionine + Uroporphyrinogen III <=> 2 S-Adenosyl-L-homocysteine + Precorrin 2 (R03194, EC 2.1.1.107). Catalysed by uroporphyrin-III C-methyltransferase: cobA (IDM49_05430).
7. Precorrin 2 <=> Sirohydrochlorin. Precorrin 2 + NAD+ <=> Sirohydrochlorin + NADH + H+ (R03947, EC 1.3.1.76). Catalysed by precorrin-2 dehydrogenase: IDM49_05450.
8. Sirohydrochlorin <=> Siroheme. Reaction R02864. No gene is listed for this step.

## Reaction sequence 42
1. Chorismate <=> Anthranilate. Chorismate + Ammonia <=> Anthranilate + Pyruvate + H2O (R00985, EC 4.1.3.27). Catalysed by anthranilate synthase component I: IDM49_06995. Alternatively: Chorismate + L-Glutamine <=> Anthranilate + Pyruvate + L-Glutamate (R00986, EC 4.1.3.27). Catalysed by anthranilate synthase component I: IDM49_06995.
2. Anthranilate <=> N-(5-Phospho-D-ribosyl)anthranilate. N-(5-Phospho-D-ribosyl)anthranilate + Diphosphate <=> Anthranilate + 5-Phospho-alpha-D-ribose 1-diphosphate (R01073, EC 2.4.2.18). Catalysed by anthranilate phosphoribosyltransferase: trpD (IDM49_06355).
3. N-(5-Phospho-D-ribosyl)anthranilate <=> 1-(2-Carboxyphenylamino)-1-deoxy-D-ribulose 5-phosphate (R03509, EC 5.3.1.24). Catalysed by phosphoribosyl isomerase A: priA.
4. 1-(2-Carboxyphenylamino)-1-deoxy-D-ribulose 5-phosphate <=> Indoleglycerol phosphate. 1-(2-Carboxyphenylamino)-1-deoxy-D-ribulose 5-phosphate <=> Indoleglycerol phosphate + CO2 + H2O (R03508, EC 4.1.1.48). Catalysed by indole-3-glycerol phosphate synthase: trpC (IDM49_06980).
5. Indoleglycerol phosphate <=> L-Tryptophan. L-Serine + Indoleglycerol phosphate <=> L-Tryptophan + D-Glyceraldehyde 3-phosphate + H2O (R02722, EC 4.2.1.20). Catalysed by tryptophan synthase alpha chain: IDM49_06970; tryptophan synthase beta chain: trpB (IDM49_06975).

## Reaction sequence 43
1. L-Glutamine <=> Carbamoyl phosphate. 2 ATP + L-Glutamine + HCO3- + H2O <=> 2 ADP + Orthophosphate + L-Glutamate + Carbamoyl phosphate (R00575, EC 6.3.5.5). Catalysed by carbamoyl-phosphate synthase large subunit: carB (IDM49_06135); carbamoyl-phosphate synthase small subunit: carA (IDM49_06130).
2. Carbamoyl phosphate <=> N-Carbamoyl-L-aspartate. Carbamoyl phosphate + L-Aspartate <=> Orthophosphate + N-Carbamoyl-L-aspartate (R01397, EC 2.1.3.2). Catalysed by aspartate carbamoyltransferase catalytic subunit: IDM49_06115.
3. N-Carbamoyl-L-aspartate <=> (S)-Dihydroorotate. (S)-Dihydroorotate + H2O <=> N-Carbamoyl-L-aspartate (R01993, EC 3.5.2.3). Catalysed by dihydroorotase: IDM49_06120.
4. (S)-Dihydroorotate <=> Orotate. (S)-Dihydroorotate + Quinone <=> Orotate + Hydroquinone (R01868, EC 1.3.5.2). Catalysed by dihydroorotate dehydrogenase: IDM49_06300.
5. Orotate + 5-Phospho-alpha-D-ribose 1-diphosphate <=> Orotidine 5'-phosphate. Orotidine 5'-phosphate + Diphosphate <=> Orotate + 5-Phospho-alpha-D-ribose 1-diphosphate (R01870, EC 2.4.2.10). Catalysed by orotate phosphoribosyltransferase: IDM49_01290.
6. Orotidine 5'-phosphate <=> UMP. Orotidine 5'-phosphate <=> UMP + CO2 (R00965, EC 4.1.1.23). Catalysed by orotidine-5'-phosphate decarboxylase: pyrF (IDM49_06140).

## Reaction sequence 44 (genes listed for only part of it)
1. Phosphoenolpyruvate + D-Erythrose 4-phosphate <=> 2-Dehydro-3-deoxy-D-arabino-heptonate 7-phosphate. Phosphoenolpyruvate + D-Erythrose 4-phosphate + H2O <=> 2-Dehydro-3-deoxy-D-arabino-heptonate 7-phosphate + Orthophosphate (R01826, EC 2.5.1.54). Catalysed by 3-deoxy-7-phosphoheptulonate synthase: IDM49_07610.
2. 2-Dehydro-3-deoxy-D-arabino-heptonate 7-phosphate <=> 3-Dehydroquinate. Reaction R03083. No gene is listed for this step.
3. 3-Dehydroquinate <=> 3-Dehydroshikimate. 3-Dehydroquinate <=> 3-Dehydroshikimate + H2O (R03084, EC 4.2.1.10). Catalysed by 3-dehydroquinate dehydratase II: aroQ (IDM49_02475).
4. 3-Dehydroshikimate <=> Shikimate. Reaction R02413. No gene is listed for this step.
5. Shikimate <=> Shikimate 3-phosphate. ATP + Shikimate <=> ADP + Shikimate 3-phosphate (R02412, EC 2.7.1.71). Catalysed by shikimate kinase: IDM49_06090.
6. Shikimate 3-phosphate <=> 5-O-(1-Carboxyvinyl)-3-phosphoshikimate. Phosphoenolpyruvate + Shikimate 3-phosphate <=> Orthophosphate + 5-O-(1-Carboxyvinyl)-3-phosphoshikimate (R03460, EC 2.5.1.19). Catalysed by 3-phosphoshikimate 1-carboxyvinyltransferase: aroA (IDM49_04480).
7. 5-O-(1-Carboxyvinyl)-3-phosphoshikimate <=> Chorismate. 5-O-(1-Carboxyvinyl)-3-phosphoshikimate <=> Chorismate + Orthophosphate (R01714, EC 4.2.3.5). Catalysed by chorismate synthase: aroC (IDM49_06085).

## Reaction sequence 45 (genes listed for only part of it)
1. Pimeloyl-[acyl-carrier protein] <=> 8-Amino-7-oxononanoate. Pimeloyl-[acyl-carrier protein] + L-Alanine <=> 8-Amino-7-oxononanoate + Acyl-carrier protein + CO2 (R10124, EC 2.3.1.47). Catalysed by 8-amino-7-oxononanoate synthase: IDM49_07095.
2. New starting compound: Pimeloyl-CoA <=> 8-Amino-7-oxononanoate. Pimeloyl-CoA + L-Alanine <=> 8-Amino-7-oxononanoate + CoA + CO2 (R03210, EC 2.3.1.47). Catalysed by 8-amino-7-oxononanoate synthase: IDM49_07095.
3. 8-Amino-7-oxononanoate <=> 7,8-Diaminononanoate. Reaction R03231. No gene is listed for this step.
4. 7,8-Diaminononanoate <=> Dethiobiotin. ATP + 7,8-Diaminononanoate + CO2 <=> ADP + Orthophosphate + Dethiobiotin (R03182, EC 6.3.3.3). Catalysed by dethiobiotin synthetase: IDM49_07090.
5. Dethiobiotin <=> Biotin. Dethiobiotin + Sulfur donor + 2 S-Adenosyl-L-methionine + 2 e- + 2 H+ <=> Biotin + 2 L-Methionine + 2 5'-Deoxyadenosine (R01078, EC 2.8.1.6). Catalysed by biotin synthase: bioB (IDM49_00300).

Name of this pathway: Metabolic pathways - Rothia terrae
KEGG pathway rter01100
